Nucleotides and nucleic acids in an organism or community that the file does not name
Subsystem of A_shahii (behzadk/ParaGEM), a genome-scale metabolic model of an organism or community that the file does not name. It holds 4 reactions and 3 genes.
The model file names no subsystems; reactions are grouped by the subsystem or pathway that their identifiers have in BiGG, VMH, KEGG or MetaCyc, so a group may be only a fragment of its pathway.

- H2O + 3'-cmp -> Cytidine + Phosphate in the cytosol. 3  nucleotidase  3  cMP (EC 3.1.3.6), encoded by CBK64516_1.
- ATP + Deoxycytidine -> ADP + DCMP + H+ in the cytosol. Deoxycytidine kinase (EC 2.7.1.145, 2.7.1.213, 2.7.1.74), encoded by CBK63813_1.
- ATP + Deoxyinosine -> ADP + DIMP in the cytosol. Deoxyinosine kinase, encoded by CBK63813_1.
- ATP + 2-(Formamido)-N1-(5-phospho-D-ribosyl)acetamidine -> ADP + 5-amino-1-(5-phospho-D-ribosyl)imidazole + H+ + Phosphate in the cytosol. Phosphoribosylaminoimidazole synthetase (EC 6.3.3.1), encoded by CBK65163_1.